One subsystem of Path2Models BMID000000142740, a genome-scale metabolic model of Bacillus thuringiensis serovar thuringiensis str. IS5056: 17 reactions and 16 genes.
The model assigns no subsystems; reactions are grouped by the KEGG pathway of their KEGG reaction, so a group may be only a fragment of its pathway. Arrows are two-way because the pipeline did not curate directions.

reaction | equation | compartment | EC | gene rule | PMID
Acetyl-CoA:acetyl-CoA C-acetyltransferase | CoA + acetoacetyl-CoA(4-) <-> 2 acetyl-CoA(4-) | intracellular | 2.3.1.16, 2.3.1.9 | H175_ch3632 or H175_ch4095 or H175_ch5473 | -
1-Deoxy-D-xylulose-5-phosphate pyruvate-lyase (carboxylating) | H(+) + pyruvate + D-glyceraldehyde 3-phosphate <-> CO(2) + 1-deoxy-D-xylulose 5-phosphate(2-) | intracellular | 2.2.1.7 | H175_ch4259 | -
1-Deoxy-D-xylulose-5-phosphate isomeroreductase | H(+) + NADPH + 1-deoxy-D-xylulose 5-phosphate(2-) <-> 2-C-methyl-D-erythritol 4-phosphate(2-) + NADP(+) | intracellular | 1.1.1.267 | H175_ch3326 or H175_ch3880 | -
CTP: 2-C-Methyl-D-erythritol 4-phosphate cytidylyltransferase | H(+) + diphosphate(3-) + 4-CDP-2-C-methyl-D-erythritol(2-) <-> H(+) + 2-C-methyl-D-erythritol 4-phosphate(2-) + CTP(3-) | intracellular | 2.7.7.60 | H175_ch0082 | -
dimethyallyl diphosphate:NADP+ oxidoreductase | Dimethylallyl diphosphate + H2O + NADP(+) <-> H(+) + NADPH + 1-hydroxy-2-methyl-2-(E)-butenyl 4-diphosphate | intracellular | 1.17.1.2 | H175_ch4374 | -
(E)-4-hydroxy-3-methylbut-2-en-1-yl-diphosphate:oxidized ferredoxin oxidoreductase (hydrating) | H(+) + 2-C-methyl-D-erythritol 2,4-cyclic diphosphate(2-) + 2 reduced ferredoxin <-> 2 oxidized ferredoxin + H2O + 1-hydroxy-2-methyl-2-(E)-butenyl 4-diphosphate | intracellular | 1.17.7.1 | H175_ch4365 | -
R08210 | Dimethylallyl diphosphate + H2O + NAD(+) <-> H(+) + NADH(2-) + 1-hydroxy-2-methyl-2-(E)-butenyl 4-diphosphate | intracellular | 1.17.1.2 | H175_ch4374 | -
isopentenyl-diphosphate:NAD(P)+ oxidoreductase | H2O + NADP(+) + Isopentenyl diphosphate <-> H(+) + NADPH + 1-hydroxy-2-methyl-2-(E)-butenyl 4-diphosphate | intracellular | 1.17.1.2 | H175_ch4374 | -
isopentenyl-diphosphate:NAD+ oxidoreductase | H2O + NAD(+) + Isopentenyl diphosphate <-> H(+) + NADH(2-) + 1-hydroxy-2-methyl-2-(E)-butenyl 4-diphosphate | intracellular | 1.17.1.2 | H175_ch4374 | -
ATP:4-(Cytidine 5'-diphospho)-2-C-methyl-D-erythritol 2-phosphotransferase | H(+) + 4-CDP-2-C-methyl-D-erythritol 2-phosphate + ADP <-> 4-CDP-2-C-methyl-D-erythritol(2-) + ATP | intracellular | 2.7.1.148 | H175_ch0040 | -
2-Phospho-4-(cytidine 5'-diphospho)-2-C-methyl-D-erythritol CMP-lyase (cyclizing) | 4-CDP-2-C-methyl-D-erythritol 2-phosphate <-> 2-C-methyl-D-erythritol 2,4-cyclic diphosphate(2-) + CMP | intracellular | 4.6.1.12 | H175_ch0083 | -
Isopentenyl-diphosphate delta3-delta2-isomerase | Dimethylallyl diphosphate <-> Isopentenyl diphosphate | intracellular | 5.3.3.2 | H175_ch1443 | -
GPPSYN-RXN | Dimethylallyl diphosphate + Isopentenyl diphosphate <-> Geranyl diphosphate + diphosphate(3-) | intracellular | 2.5.1.1, 2.5.1.10, 2.5.1.29 | H175_ch4260 | -
Geranyl-diphosphate:isopentenyl-diphosphate geranyltrans-transferase | Geranyl diphosphate + Isopentenyl diphosphate <-> diphosphate(3-) + Farnesyl diphosphate | intracellular | 2.5.1.1, 2.5.1.10, 2.5.1.29 | H175_ch4260 | -
(2E,6E)-farnesyl-diphosphate:isopentenyl-diphosphate cistransferase (adding 8 isopentenyl units) | Farnesyl diphosphate + 8 Isopentenyl diphosphate <-> 8 diphosphate(3-) + Undecaprenyl diphosphate | intracellular | 2.5.1.31 | H175_ch3883 | -
trans,trans-Farnesyl-diphosphate:isopentenyl-diphosphate farnesyltranstransferase | Farnesyl diphosphate + Isopentenyl diphosphate <-> diphosphate(3-) + Geranylgeranyl diphosphate | intracellular | 2.5.1.29 | H175_ch4260 | -
(2E,6E)-farnesyl-diphosphate:isopentenyl-diphosphate farnesyltranstransferase (adding 4 isopentenyl units) | Farnesyl diphosphate + 4 Isopentenyl diphosphate <-> 4 diphosphate(3-) + all-trans-Heptaprenyl diphosphate | intracellular | 2.5.1.30 | H175_ch1457 or H175_ch1459 | -

Subsystem: Terpenoid backbone biosynthesis